AGORA2 Enterococcus faecium Aus0004: Fructose and mannose metabolism
Organism: Enterococcus faecium Aus0004
23 reactions and 45 genes.

1. ATP:erythritol 4-phosphotransferase
   ATP + Erythritol ⇌ ADP + D-Erythritol 4-phosphate  (cytosol)
   Genes: WP_002294668.1 or EFAU004_RS01870

2. Fucokinase, EC 2.7.1.52
   ATP + L-fucose → ADP + L-Fucose 1-phosphate + H+  (cytosol)
   Genes: EFAU004_RS09790 or EFAU004_RS08340 or pfkB or WP_002317192.1

3. mannitol-1-phosphate 5-dehydrogenase, EC 1.1.1.17
   D-Mannitol 1-phosphate + NAD+ ⇌ D-Fructose 6-phosphate + H+ + NADH  (cytosol)
   Genes: (EFAU004_RS11635 or E6A31_RS10555) or (E6A31_RS10555 or EFAU004_RS11635)

4. ADP:D-fructose-6-phosphate 1-phosphotransferase
   ADP + D-Fructose 6-phosphate ⇌ AMP + D-Fructose 1,6-bisphosphate + H+  (cytosol)
   Genes: rbsK or EFAU004_RS02185

5. ITP:D-fructose-6-phosphate 1-phosphotransferase
   D-Fructose 6-phosphate + ITP(3-) ⇌ D-Fructose 1,6-bisphosphate + H+ + IDP(3-)  (cytosol)
   Genes: E6A31_RS02690 or EFAU004_RS03010 or EFAU004_RS01285 or EFAU004_RS02245

6. Mannose-6-Phosphate Isomerase, EC 5.3.1.8
   D-Mannose 6-phosphate ⇌ D-Fructose 6-phosphate  (cytosol)
   Genes: WP_002287262.1 or EFAU004_RS11675

7. sorbitol-6-phosphate dehydrogenase, EC 1.1.1.140
   NAD+ + D-Sorbitol 6-phosphate ⇌ D-Fructose 6-phosphate + H+ + NADH  (cytosol)
   Genes: (E6A31_RS07170 or EFAU004_RS07645) or (E6A31_RS07170 or EFAU004_RS07645)

8. UTP:D-Fructose-6-Phosphate 1-Phosphotransferase
   D-Fructose 6-phosphate + UTP → D-Fructose 1,6-bisphosphate + H+ + UDP  (cytosol)
   Genes: E6A31_RS02690 or EFAU004_RS03010 or EFAU004_RS02245 or EFAU004_RS01285

9. Alpha-galactosidase (EC 3.2.1.22)
   H2O + mannotriose (beta-1,4) ⇌ D-Galactose + Melibiose  (cytosol)
   Genes: (EFAU004_RS07945 or E6A31_RS07485) or (WP_002296810.1 or WP_002296814.1)

10. Melibiitol galactohydrolase
   H2O + Melibiitol ⇌ D-Galactose + D-glucitol  (cytosol)
   Genes: WP_002296814.1 or WP_002296810.1

11. mannitol:NAD+ 1-oxidoreductase
   D-Mannitol + NAD+ ⇌ H+ + D-Mannose + NADH  (cytosol)
   Genes: WP_002288175.1 or E6A31_RS12025

12. Hexokinase (D-Mannose:ATP), EC 2.7.1.1, 2.7.1.7
   ATP + D-Mannose → ADP + H+ + D-Mannose 6-phosphate  (cytosol)

13. Phosphomannomutase, EC 5.4.2.8
   D-Mannose 1-phosphate ⇌ D-Mannose 6-phosphate  (cytosol)
   Genes: WP_002286827.1 or EFAU004_RS02475 or WP_002286679.1

14. L-rhamnose isomerase, EC 5.3.1.14
   L-Rhamnose ⇌ L-Rhamnulose  (cytosol)
   Genes: (EFAU004_RS01220 or WP_002288249.1) or (EFAU004_RS01220 or WP_002288249.1)

15. rhamnulokinase, EC 2.7.1.5
   ATP + L-Rhamnulose → ADP + H+ + L-Rhamnulose 1-phosphate  (cytosol)
   Genes: EFAU004_RS01215 or WP_002288250.1

16. Rhamnulose-1-phosphate aldolase, EC 4.1.2.19
   L-Rhamnulose 1-phosphate ⇌ Dihydroxyacetone phosphate + (S)-lactaldehyde  (cytosol)
   Genes: WP_002288248.1 or EFAU004_RS01225

17. D-Fructose 1-Phosphate D-Glyceraldehyde-3-Phosphate-Lyase, EC 4.1.2.13
   D-Fructose 1-phosphate ⇌ Dihydroxyacetone phosphate + D-Glyceraldehyde  (cytosol)
   Genes: EFAU004_RS03440 or EFAU004_RS01775

18. Triokinase, EC 2.7.1.28
   ATP + D-Glyceraldehyde → ADP + Glyceraldehyde 3-phosphate + H+  (cytosol)
   Genes: E6A31_RS13310 or EFAU004_RS03110 or E6A31_RS02790 or EFAU004_RS07845 or EFAU004_RS14150

19. salicylaldehyde:NAD+ oxidoreductase
   H2O + NAD+ + Salicylaldehyde ⇌ 2 H+ + NADH + Salicylic acid, o-Hydroxybenzoic acid  (cytosol)
   Genes: EFAU004_RS02335 or E6A31_RS02070

20. xylose isomerase, EC 5.3.1.5
   D-glucose ⇌ D-Fructose  (cytosol)
   Genes: E6A31_RS08105 or EFAU004_RS08945

21. Hexokinase (D-Fructose:ATP), EC 2.7.1.1, 2.7.1.4
   ATP + D-Fructose → ADP + D-Fructose 6-phosphate + H+  (cytosol)

22. Ketohexokinase, EC 2.7.1.3
   ATP + D-Fructose → ADP + D-Fructose 1-phosphate + H+  (cytosol)
   Genes: EFAU004_RS00360

23. UTP:D-Tagatose 6-phosphate 1-phosphotransferase
   D-Tagatose 6-phosphate + UTP ⇌ H+ + D-Tagatose 1,6-biphosphate + UDP  (cytosol)
   Genes: EFAU004_RS01285 or EFAU004_RS02245 or EFAU004_RS03010 or E6A31_RS02690

Genes: rbsK, EFAU004_RS02185, WP_002294668.1, EFAU004_RS01870, EFAU004_RS03440, EFAU004_RS01775, EFAU004_RS09790, EFAU004_RS08340, pfkB, WP_002317192.1, E6A31_RS02690, EFAU004_RS03010, EFAU004_RS01285, EFAU004_RS02245, EFAU004_RS00360, EFAU004_RS11635, E6A31_RS10555, WP_002287262.1, EFAU004_RS11675, EFAU004_RS07945, E6A31_RS07485, WP_002296810.1, WP_002296814.1, WP_002288175.1, E6A31_RS12025, WP_002286827.1, EFAU004_RS02475, WP_002286679.1, EFAU004_RS01220, WP_002288249.1, EFAU004_RS01215, WP_002288250.1, WP_002288248.1, EFAU004_RS01225, E6A31_RS07170, EFAU004_RS07645, EFAU004_RS02335, E6A31_RS02070, E6A31_RS13310, EFAU004_RS03110, E6A31_RS02790, EFAU004_RS07845, EFAU004_RS14150, E6A31_RS08105, EFAU004_RS08945